Amino sugar and nucleotide sugar metabolism in Fusobacterium periodonticum
Subsystem of 860.19 (emmamglass/PATHGENN), a genome-scale metabolic model of Fusobacterium periodonticum. It holds 15 reactions and 15 genes.
The model file names no subsystems; reactions are grouped by the subsystem or pathway that their identifiers have in BiGG, VMH, KEGG or MetaCyc, so a group may be only a fragment of its pathway.
The model names genes by KEGG entries, such as fpei:C4N17_11825. These are probably homologs, not this organism's own genes.

1. UDP-N-acetylmuramate:NADP+ oxidoreductase, EC 1.1.1.158, 1.3.1.98
   UDP-MurNAc + NADP <=> UDP-N-acetylglucosamine enolpyruvate + NADPH + H+  (cytosol)
   Genes: fpei:C4N17_11825

2. UDP-N-acetylmuramate:NADP+ oxidoreductase, EC 1.1.1.158, 1.3.1.98
   UDP-MurNAc + NAD <=> NADH + H+ + UDP-N-acetylglucosamine enolpyruvate  (cytosol)
   Genes: fpei:C4N17_11825

3. Protein-N(pai)-phosphohistidine:sugar N(pai)-phosphotransferase, EC 2.7.1.69
   N-Acetylmuramate + Protein N-pros-phosphohistidine <=> 2-acetamido-3-O-[(1R)-1-carboxylatoethyl]-2-deoxy-6-O-phosphonato-beta-D-glucopyranose + Protein histidine  (cytosol)
   Genes: fpei:C4N17_00035

4. Protein-N(pai)-phosphohistidine:sugar N(pai)-phosphotransferase, EC 2.7.1.69
   N-Acetyl-beta-D-glucosamine + Protein N-pros-phosphohistidine <=> N-Acetyl-D-glucosamine 6-phosphate + Protein histidine  (cytosol)
   Genes: fpei:C4N17_11330

5. N-Acetyl-D-glucosamine-6-phosphate amidohydrolase, EC 3.5.1.25
   N-Acetyl-D-glucosamine 6-phosphate + H2O <=> Acetate + D-Glucosamine phosphate  (cytosol)
   Genes: fpei:C4N17_03850

6. Phosphoglucosamine Mutase, EC 5.4.2.10
   D-Glucosamine phosphate <=> D-Glucosamine1-phosphate  (cytosol)
   Genes: fpei:C4N17_01300

7. Glucosamine-1-Phosphate N-Acetyltransferase, EC 2.3.1.157
   Acetyl-CoA + D-Glucosamine1-phosphate => CoA + H+ + N-Acetyl-D-glucosamine1-phosphate  (cytosol)
   Genes: fpei:C4N17_11295

8. Udp-N-Acetylglucosamine Diphosphorylase, EC 2.7.7.23
   N-Acetyl-D-glucosamine1-phosphate + UTP <=> PPi + UDP-N-acetylglucosamine  (cytosol)
   Genes: fpei:C4N17_11295

9. Udp-N-Acetylglucosamine Hydro-Lyase (Inverting; Udp-2-Acetamido-2,6-Dideoxy-Beta-L-Arabino-Hexos-4-Ulose-Forming), EC 4.2.1.115
   UDP-N-acetylglucosamine => UDP-2-acetamido-2,6-dideoxy-beta-L-arabino-4-hexulose + H2O  (cytosol)
   Genes: bson:S101395_00295 or fpei:C4N17_00390

10. UDP-N-acetyl-D-glucosamine 2-epimerase, EC 5.1.3.14
   UDP-N-acetylglucosamine <=> UDP-N-acetyl-D-mannosamine  (cytosol)
   Genes: pin:Ping_0791

11. Phosphoenolpyruvate:Udp-N-Acetyl-D-Glucosamine 1-Carboxyvinyl-Transferase, EC 2.5.1.7
   UDP-N-acetylglucosamine + Phosphoenolpyruvate => UDP-N-acetylglucosamine enolpyruvate + Phosphate  (cytosol)
   Genes: dco:SAMEA4475696_1608 or fpei:C4N17_00280

12. D-Glucosamine-6-Phosphate Aminohydrolase (Ketol Isomerizing), EC 3.5.99.6
   H2O + D-Glucosamine phosphate <=> NH3 + 6-O-phosphonato-beta-D-fructofuranose  (cytosol)
   Genes: fpei:C4N17_04450

13. rxn07474, EC 2.6.1.87, 2.6.1.92
   UDP-L-Ara4O + L-Glutamate <=> UDP-L-Ara4N + 2-Oxoglutarate  (cytosol)
   Genes: hpak:JT17_03390

14. chitobiose N-acetylglucosaminohydrolase, EC 3.2.1.52
   Chitobiose + H2O <=> 2 N-Acetyl-beta-D-glucosamine  (cytosol)
   Genes: abra:BN85314460

15. UDP-2,4-bis(acetamido)-2,4,6-trideoxy-beta-L-altropyranose hydrolase, EC 3.6.1.57
   UDP-2,4-bis(acetamido)-2,4,6-trideoxy-beta-L-altropyranose + H2O <=> 2,4-Bis(acetamido)-2,4,6-trideoxy-beta-L-altropyranose + UDP  (cytosol)
   Genes: jeo:JMA_28180